2-Oxocarboxylic acid metabolism - Clostridium beijerinckii ATCC 35702
KEGG pathway cbz01210
Organism: Clostridium beijerinckii ATCC 35702 (Prokaryotes > Bacteria > Clostridia > Clostridium)
The steps and any description are KEGG's general ones. This genome's genes are matched to them by orthology.
Class: Pathway map

2-Oxocarboxylic acids, also called 2-oxo acids and alpha-keto acids, are the most elementary set of metabolites that includes pyruvate (2-oxopropanoate), 2-oxobutanoate, oxaloacetate (2-oxosuccinate) and 2-oxoglutarate. This diagram illustrates the architecture of chain extension and modification reaction modules for 2-oxocarboxylic acids. The chain extension module RM001 is a tricarboxylic pathway where acetyl-CoA derived carbon is used to extend the chain length by one. The chain modification modules RM002 (including RM032) and RM033, together with a reductive amination step (RC00006 or RC00036), generate basic and branched-chain amino acids, respectively. The modification module RM030 is used in the biosynthesis of glucosinolates, a class of plant secondary metabolites, for conversion to oxime followed by addition of thio-glucose moiety. Furthermore, the chain extension from 2-oxoadipate to 2-oxosuberate is followed by coenzyme B biosynthesis in methonogenic archaea.

Valine/isoleucine biosynthesis, pyruvate => valine / 2-oxobutanoate => isoleucine (module M00019, complete in this genome)
1) Pyruvate => (S)-2-Acetolactate. (S)-2-Acetolactate + CO2 <=> 2 Pyruvate (R00226, EC 2.2.1.6). Catalysed by acetolactate synthase I/II/III large subunit: Cbs_0217, Cbs_2646, Cbs_2730, Cbs_2868; acetolactate synthase I/III small subunit: Cbs_0212, Cbs_2647.
2) (S)-2-Acetolactate <=> 3-Hydroxy-3-methyl-2-oxobutanoic acid (R05071, EC 1.1.1.86). Catalysed by ketol-acid reductoisomerase: Cbs_0218.
3) 3-Hydroxy-3-methyl-2-oxobutanoic acid => (R)-2,3-Dihydroxy-3-methylbutanoate. (R)-2,3-Dihydroxy-3-methylbutanoate + NADP+ <=> 3-Hydroxy-3-methyl-2-oxobutanoic acid + NADPH + H+ (R04440, EC 1.1.1.86). Catalysed by ketol-acid reductoisomerase: Cbs_0218.
- Alternative to steps 2-3: (S)-2-Acetolactate => (R)-2,3-Dihydroxy-3-methylbutanoate. (R)-2,3-Dihydroxy-3-methylbutanoate + NADP+ <=> (S)-2-Acetolactate + NADPH + H+ (R04439, EC 1.1.1.86). Catalysed by ketol-acid reductoisomerase: Cbs_0218.
4) (R)-2,3-Dihydroxy-3-methylbutanoate => 3-Methyl-2-oxobutanoic acid. (R)-2,3-Dihydroxy-3-methylbutanoate <=> 3-Methyl-2-oxobutanoic acid + H2O (R04441, EC 4.2.1.9). Catalysed by dihydroxy-acid dehydratase: Cbs_1510, Cbs_4095, Cbs_4127.
5) 3-Methyl-2-oxobutanoic acid <=> L-Valine. L-Valine + 2-Oxoglutarate <=> 3-Methyl-2-oxobutanoic acid + L-Glutamate (R01214, EC 2.6.1.42). Catalysed by branched-chain amino acid aminotransferase: Cbs_1043, Cbs_4313.
6) New starting compound: 2-Oxobutanoate => (S)-2-Aceto-2-hydroxybutanoate. Pyruvate + 2-Oxobutanoate <=> (S)-2-Aceto-2-hydroxybutanoate + CO2 (R08648, EC 2.2.1.6). Catalysed by acetolactate synthase I/II/III large subunit: Cbs_0217, Cbs_2646, Cbs_2730, Cbs_2868; acetolactate synthase I/III small subunit: Cbs_0212, Cbs_2647.
7) (S)-2-Aceto-2-hydroxybutanoate <=> (R)-3-Hydroxy-3-methyl-2-oxopentanoate (R05069, EC 1.1.1.86). Catalysed by ketol-acid reductoisomerase: Cbs_0218.
8) (R)-3-Hydroxy-3-methyl-2-oxopentanoate => (R)-2,3-Dihydroxy-3-methylpentanoate. (R)-2,3-Dihydroxy-3-methylpentanoate + NADP+ <=> (R)-3-Hydroxy-3-methyl-2-oxopentanoate + NADPH + H+ (R05068, EC 1.1.1.86). Catalysed by ketol-acid reductoisomerase: Cbs_0218.
9) (R)-2,3-Dihydroxy-3-methylpentanoate => (S)-3-Methyl-2-oxopentanoic acid. (R)-2,3-Dihydroxy-3-methylpentanoate <=> (S)-3-Methyl-2-oxopentanoic acid + H2O (R05070, EC 4.2.1.9). Catalysed by dihydroxy-acid dehydratase: Cbs_1510, Cbs_4095, Cbs_4127.
10) (S)-3-Methyl-2-oxopentanoic acid <=> L-Isoleucine. L-Isoleucine + 2-Oxoglutarate <=> (S)-3-Methyl-2-oxopentanoic acid + L-Glutamate (R02199, EC 2.6.1.42). Catalysed by branched-chain amino acid aminotransferase: Cbs_1043, Cbs_4313.

Ornithine biosynthesis, glutamate => ornithine (module M00028, complete in this genome)
1) L-Glutamate => N-Acetyl-L-glutamate. Acetyl-CoA + L-Glutamate <=> CoA + N-Acetyl-L-glutamate (R00259, EC 2.3.1.1). Catalysed by glutamate N-acetyltransferase / amino-acid N-acetyltransferase: Cbs_4518; N-acetylglutamate synthase: Cbs_2911.
2) N-Acetyl-L-glutamate => N-Acetyl-L-glutamate 5-phosphate. ATP + N-Acetyl-L-glutamate <=> ADP + N-Acetyl-L-glutamate 5-phosphate (R02649, EC 2.7.2.8). Catalysed by acetylglutamate kinase: Cbs_4519.
3) N-Acetyl-L-glutamate 5-phosphate => N-Acetyl-L-glutamate 5-semialdehyde. N-Acetyl-L-glutamate 5-semialdehyde + Orthophosphate + NADP+ <=> N-Acetyl-L-glutamate 5-phosphate + NADPH + H+ (R03443, EC 1.2.1.38). Catalysed by N-acetyl-gamma-glutamyl-phosphate reductase: argC (Cbs_4517).
4) N-Acetyl-L-glutamate 5-semialdehyde => N-Acetylornithine. N-Acetylornithine + 2-Oxoglutarate <=> N-Acetyl-L-glutamate 5-semialdehyde + L-Glutamate (R02283, EC 2.6.1.11). Catalysed by acetylornithine/N-succinyldiaminopimelate aminotransferase: Cbs_4520.
5) N-Acetylornithine => L-Ornithine. N-Acetylornithine + L-Glutamate <=> L-Ornithine + N-Acetyl-L-glutamate (R02282, EC 2.3.1.35). Catalysed by glutamate N-acetyltransferase / amino-acid N-acetyltransferase: Cbs_4518.

Leucine biosynthesis, 2-oxoisovalerate => 2-oxoisocaproate (module M00432, complete in this genome)
1) 3-Methyl-2-oxobutanoic acid + Acetyl-CoA => alpha-Isopropylmalate. alpha-Isopropylmalate + CoA <=> Acetyl-CoA + 3-Methyl-2-oxobutanoic acid + H2O (R01213, EC 2.3.3.13). Catalysed by 2-isopropylmalate synthase: Cbs_0213, Cbs_2175.
2) alpha-Isopropylmalate => (2R,3S)-3-Isopropylmalate. alpha-Isopropylmalate <=> 2-Isopropylmaleate + H2O (R03968, EC 4.2.1.33). Catalysed by 3-isopropylmalate/(R)-2-methylmalate dehydratase large subunit: Cbs_0214; 3-isopropylmalate/(R)-2-methylmalate dehydratase small subunit: leuD (Cbs_0215). Then: (2R,3S)-3-Isopropylmalate <=> 2-Isopropylmaleate + H2O (R04001, EC 4.2.1.33). Catalysed by 3-isopropylmalate/(R)-2-methylmalate dehydratase large subunit: Cbs_0214; 3-isopropylmalate/(R)-2-methylmalate dehydratase small subunit: leuD.
3) (2R,3S)-3-Isopropylmalate => 4-Methyl-2-oxopentanoate. (2R,3S)-3-Isopropylmalate + NAD+ <=> (2S)-2-Isopropyl-3-oxosuccinate + NADH + H+ (R04426, EC 1.1.1.85). Catalysed by 3-isopropylmalate dehydrogenase: Cbs_0216. Then: 4-Methyl-2-oxopentanoate + CO2 <=> (2S)-2-Isopropyl-3-oxosuccinate (R01652). Non-enzymatic.

Isoleucine biosynthesis, pyruvate => 2-oxobutanoate (module M00535, partly present)
1) Pyruvate => (R)-2-Methylmalate. Reaction R07399. No gene is listed for this step.
2) (R)-2-Methylmalate => 2-Methylmaleate. (R)-2-Methylmalate <=> 2-Methylmaleate + H2O (R03896, EC 4.2.1.35). Catalysed by 3-isopropylmalate/(R)-2-methylmalate dehydratase large subunit: Cbs_0214; 3-isopropylmalate/(R)-2-methylmalate dehydratase small subunit: leuD.
3) 2-Methylmaleate => D-erythro-3-Methylmalate. 2-Methylmaleate + H2O <=> D-erythro-3-Methylmalate (R03898, EC 4.2.1.35). Catalysed by 3-isopropylmalate/(R)-2-methylmalate dehydratase large subunit: Cbs_0214; 3-isopropylmalate/(R)-2-methylmalate dehydratase small subunit: leuD.
4) D-erythro-3-Methylmalate => 2-Oxobutanoate. 2-Oxobutanoate + CO2 + NADH + H+ <=> D-erythro-3-Methylmalate + NAD+ (R00994, EC 1.1.1.85). Catalysed by 3-isopropylmalate dehydrogenase: Cbs_0216.

Further reactions
- Isocitrate => Oxalosuccinate. Isocitrate + NADP+ <=> Oxalosuccinate + NADPH + H+ (R01899, EC 1.1.1.42). Catalysed by isocitrate dehydrogenase: Cbs_4199.
- Oxalosuccinate => 2-Oxoglutarate. Oxalosuccinate <=> 2-Oxoglutarate + CO2 (R00268, EC 1.1.1.42). Catalysed by isocitrate dehydrogenase: Cbs_4199.
- Isocitrate => 2-Oxoglutarate. Isocitrate + NADP+ <=> 2-Oxoglutarate + CO2 + NADPH + H+ (R00267, EC 1.1.1.42). Catalysed by isocitrate dehydrogenase: Cbs_4199.
- L-Aspartate => 4-Phospho-L-aspartate. ATP + L-Aspartate <=> ADP + 4-Phospho-L-aspartate (R00480, EC 2.7.2.4). Catalysed by aspartate kinase: Cbs_1211, Cbs_4207.
- 4-Phospho-L-aspartate => L-Aspartate 4-semialdehyde. L-Aspartate 4-semialdehyde + Orthophosphate + NADP+ <=> 4-Phospho-L-aspartate + NADPH + H+ (R02291, EC 1.2.1.11). Catalysed by aspartate-semialdehyde dehydrogenase: Cbs_0518, Cbs_1797.
- Links 2-Oxoglutarate + L-Phenylalanine and L-Glutamate + Phenylpyruvate. L-Phenylalanine + 2-Oxoglutarate <=> Phenylpyruvate + L-Glutamate (R00694, EC 2.6.1.1). Catalysed by aspartate aminotransferase: Cbs_4316; aspartate aminotransferase: Cbs_4794.
- Links 2-Oxoglutarate + L-Tyrosine and L-Glutamate + 3-(4-Hydroxyphenyl)pyruvate. L-Tyrosine + 2-Oxoglutarate <=> 3-(4-Hydroxyphenyl)pyruvate + L-Glutamate (R00734, EC 2.6.1.1). Catalysed by aspartate aminotransferase: Cbs_4316; aspartate aminotransferase: Cbs_4794.
- 2-Oxoglutarate => Succinyl-CoA. 2 Reduced ferredoxin + Succinyl-CoA + CO2 + 2 H+ <=> 2 Oxidized ferredoxin + 2-Oxoglutarate + CoA (R01197, EC 1.2.7.11, 1.2.7.3). Catalysed by 2-oxoglutarate/2-oxoacid ferredoxin oxidoreductase subunit alpha: Cbs_4042; 2-oxoglutarate/2-oxoacid ferredoxin oxidoreductase subunit beta: Cbs_3642, Cbs_4041.
- Pyruvate => Acetyl-CoA. 2 Reduced ferredoxin + Acetyl-CoA + CO2 + 2 H+ <=> 2 Oxidized ferredoxin + Pyruvate + CoA (R01196, EC 1.2.7.1, 1.2.7.11). Catalysed by 2-oxoglutarate/2-oxoacid ferredoxin oxidoreductase subunit alpha: Cbs_4042; 2-oxoglutarate/2-oxoacid ferredoxin oxidoreductase subunit beta: Cbs_3642, Cbs_4041; pyruvate-ferredoxin/flavodoxin oxidoreductase: Cbs_1458, Cbs_1853, Cbs_4318.
- Pyruvate => Acetyl-CoA. Pyruvate + CoA + Oxidized flavodoxin <=> Acetyl-CoA + CO2 + Reduced flavodoxin (R10866, EC 1.2.8.1). Catalysed by pyruvate-ferredoxin/flavodoxin oxidoreductase: Cbs_1458, Cbs_1853, Cbs_4318.
- 2-Oxobutanoate <=> (S)-2-Aminobutanoate. (S)-2-Aminobutanoate + 2-Oxoglutarate <=> 2-Oxobutanoate + L-Glutamate (R10991, EC 2.6.1.42). Catalysed by branched-chain amino acid aminotransferase: Cbs_1043, Cbs_4313.
- Oxaloacetate <=> L-Aspartate. L-Aspartate + 2-Oxoglutarate <=> Oxaloacetate + L-Glutamate (R00355, EC 2.6.1.1). Catalysed by aspartate aminotransferase: Cbs_4316; aspartate aminotransferase: Cbs_4794.
- alpha-Isopropylmalate => (2R,3S)-3-Isopropylmalate. (2R,3S)-3-Isopropylmalate <=> alpha-Isopropylmalate (R10170, EC 4.2.1.33). Catalysed by 3-isopropylmalate/(R)-2-methylmalate dehydratase large subunit: Cbs_0214; 3-isopropylmalate/(R)-2-methylmalate dehydratase small subunit: leuD.
- (2R,3S)-3-Isopropylmalate => 4-Methyl-2-oxopentanoate. (2R,3S)-3-Isopropylmalate + NAD+ <=> 4-Methyl-2-oxopentanoate + CO2 + NADH + H+ (R10052, EC 1.1.1.85). Catalysed by 3-isopropylmalate dehydrogenase: Cbs_0216.
- 4-Methyl-2-oxopentanoate <=> L-Leucine. L-Leucine + 2-Oxoglutarate <=> 4-Methyl-2-oxopentanoate + L-Glutamate (R01090, EC 2.6.1.42). Catalysed by branched-chain amino acid aminotransferase: Cbs_1043, Cbs_4313.
- 2-(2'-Methylthio)ethylmalic acid <=> 3-(2'-Methylthio)ethylmalic acid (R08620, EC 4.2.1.170). Catalysed by 3-isopropylmalate/(R)-2-methylmalate dehydratase large subunit: Cbs_0214.
- Links 2-Oxo-5-methylthiopentanoic acid and Homomethionine. 2-Oxo-5-methylthiopentanoic acid + L-Amino acid <=> Homomethionine + 2-Oxo acid (R08622, EC 2.6.1.-). Catalysed by branched-chain amino acid aminotransferase: Cbs_1043, Cbs_4313.
- 2-(3'-Methylthio)propylmalic acid <=> 3-(3'-Methylthio)propylmalic acid (R08624, EC 4.2.1.170). Catalysed by 3-isopropylmalate/(R)-2-methylmalate dehydratase large subunit: Cbs_0214.
- Links 2-Oxo-6-methylthiohexanoic acid and Dihomomethionine. 2-Oxo-6-methylthiohexanoic acid + L-Amino acid <=> Dihomomethionine + 2-Oxo acid (R08626, EC 2.6.1.-). Catalysed by branched-chain amino acid aminotransferase: Cbs_1043, Cbs_4313.
- 2-(4'-Methylthio)butylmalic acid <=> 3-(4'-Methylthio)butylmalic acid (R08628, EC 4.2.1.170). Catalysed by 3-isopropylmalate/(R)-2-methylmalate dehydratase large subunit: Cbs_0214.
- 2-(5'-Methylthio)pentylmalic acid <=> 3-(5'-Methylthio)pentylmalic acid (R08634, EC 4.2.1.170). Catalysed by 3-isopropylmalate/(R)-2-methylmalate dehydratase large subunit: Cbs_0214.
- 2-(6'-Methylthio)hexylmalic acid <=> 3-(6'-Methylthio)hexylmalic acid (R08641, EC 4.2.1.170). Catalysed by 3-isopropylmalate/(R)-2-methylmalate dehydratase large subunit: Cbs_0214.
- 2-(7'-Methylthio)heptylmalic acid <=> 3-(7'-Methylthio)heptylmalic acid (R08645, EC 4.2.1.170). Catalysed by 3-isopropylmalate/(R)-2-methylmalate dehydratase large subunit: Cbs_0214.

Modules complete in this genome
- Valine/isoleucine biosynthesis, pyruvate => valine / 2-oxobutanoate => isoleucine (M00019)
- Ornithine biosynthesis, glutamate => ornithine (M00028)
- Leucine biosynthesis, 2-oxoisovalerate => 2-oxoisocaproate (M00432)
- Pyruvate oxidation, pyruvate => acetyl-CoA (M00307)

Related pathways
- Citrate cycle (TCA cycle); Arginine biosynthesis; Alanine, aspartate and glutamate metabolism; Glycine, serine and threonine metabolism; Cysteine and methionine metabolism; Valine, leucine and isoleucine biosynthesis; Lysine biosynthesis; Lysine degradation; Pyruvate metabolism; Propanoate metabolism; Methane metabolism
